Peptide metabolism in Homo sapiens (part 1 of 2)
Subsystem of matlab (sysbiolux/ISB705MetabolicNetworkModeling), a genome-scale metabolic model of Homo sapiens. It holds 242 reactions.

reaction | equation | compartment | EC | gene rule | PMID
ALAARGCYSr: Metabolism (Formation/Degradation) of AlaArgCys | 2 Water + Alanyl-Arginyl-Cysteine <=> L-Alanine + L-Cysteine + L-Arginine | cytosol | - | - | -
ALAARGGLYr: Metabolism (Formation/Degradation) of AlaArgGly | 2 Water + Alanyl-Arginyl-Glycine <=> L-Alanine + Glycine + L-Arginine | cytosol | - | - | -
ALAASNLEUr: Metabolism (Formation/Degradation) of AlaAsnLeu | 2 Water + Alanyl-Asparaginyl-Leucine <=> L-Alanine + L-Asparagine + L-Leucine | cytosol | - | - | -
ALAGLYLYSr: Metabolism (Formation/Degradation) of AlaGlyLys | 2 Water + Alanyl-Glycyl-Lysine <=> L-Alanine + Glycine + L-Lysine | cytosol | - | - | -
ALAHISALAr: Metabolism (Formation/Degradation) of AlaHisAla | 2 Water + Alanyl-Histidyl-Alanine <=> 2 L-Alanine + L-Histidine | cytosol | - | - | -
ALALYSTHRr: Metabolism (Formation/Degradation) of AlaLysThr | 2 Water + Alanyl-Lysine-Threonine <=> L-Alanine + L-Threonine + L-Lysine | cytosol | - | - | -
ARGALAPHEr: Metabolism (Formation/Degradation) of ArgAlaPhe | 2 Water + Arginyl-Alanine-Phenylalanine <=> L-Alanine + L-Arginine + L-Phenylalanine | cytosol | - | - | -
ARGALATHRr: Metabolism (Formation/Degradation) of ArgAlaThr | 2 Water + Arginyl-Alanyl-Threonine <=> L-Alanine + L-Threonine + L-Arginine | cytosol | - | - | -
ASPALAARGr: Metabolism (Formation/Degradation) of AspAlaArg | 2 Water + Asparaginyl-Alanyl-Arginine <=> L-Aspartate + L-Alanine + L-Arginine | cytosol | - | - | -
GLUTRPALAr: Metabolism (Formation/Degradation) of GluTrpAla | 2 Water + Glutamyl-Tryptophanyl-Alanine <=> L-Glutamate + L-Alanine + L-Tryptophan | cytosol | - | - | -
HISGLNALAr: Metabolism (Formation/Degradation) of HisGlnAla | 2 Water + Histidyl-Glutaminyl-Alanine <=> L-Alanine + L-Glutamine + L-Histidine | cytosol | - | - | -
HISLYSALAr: Metabolism (Formation/Degradation) of HisLysAla | 2 Water + Histidyl-Lysyl-Alanine <=> L-Alanine + L-Lysine + L-Histidine | cytosol | - | - | -
LEUALAARGr: Metabolism (Formation/Degradation) of LeuAlaArg | 2 Water + Leucyl-Alanyl-Arginine <=> L-Alanine + L-Arginine + L-Leucine | cytosol | - | - | -
PHELYSALAr: Metabolism (Formation/Degradation) of PheLysAla | 2 Water + Phenylalanyl-Lysyl-Alanine <=> L-Alanine + L-Lysine + L-Phenylalanine | cytosol | - | - | -
SERARGALAr: Metabolism (Formation/Degradation) of SerArgAla | 2 Water + Seryl-Arginyl-Alanine <=> L-Alanine + L-Serine + L-Arginine | cytosol | - | - | -
TRPALAPROr: Metabolism (Formation/Degradation) of TrpAlaPro | 2 Water + Tryptophanyl-Alanyl-Proline <=> L-Alanine + L-Tryptophan + L-Proline | cytosol | - | - | -
TRPARGALAr: Metabolism (Formation/Degradation) of TrpArgAla | 2 Water + Tryptophanyl-Arginyl-Alanine <=> L-Alanine + L-Arginine + L-Tryptophan | cytosol | - | - | -
TYRALAr: Metabolism (Formation/Degradation) of TyrAla | Water + Tyrosyl-Alanine <=> L-Alanine + L-Tyrosine | cytosol | - | - | -
TYRALAPHEr: Metabolism (Formation/Degradation) of TyrAlaPhe | 2 Water + Tyrosyl-Alaninyl-Phenylalanine <=> L-Alanine + L-Tyrosine + L-Phenylalanine | cytosol | - | - | -
ARGLEUPHEr: Metabolism (Formation/Degradation) of ArgLeuPhe | 2 Water + Arginyl-Leucyl-Phenylalanine <=> L-Arginine + L-Leucine + L-Phenylalanine | cytosol | - | - | -
ARGALAALAr: Metabolism (Formation/Degradation) of ArgAlaAla | L-Arginine + D-Alanyl-D-Alanine <=> Water + Arginyl-Alanyl-Alanine | cytosol | - | - | -
ARGARGr: Metabolism (Formation/Degradation) of ArgArg | Water + Arginyl-Arginine <=> 2 L-Arginine | cytosol | - | - | -
ARGARGLYSr: Metabolism (Formation/Degradation) of ArgArgLys | 2 Water + Arginyl-Arginyl-Lysine <=> L-Lysine + 2 L-Arginine | cytosol | - | - | -
ARGARGMETr: Metabolism (Formation/Degradation) of ArgArgMet | 2 Water + Arginyl-Arginyl-Metheonine <=> 2 L-Arginine + L-Methionine | cytosol | - | - | -
ARGCYSGLYr: Metabolism (Formation/Degradation) of ArgCysGly | 2 Water + Arginyl-Cystinyl-Glycine <=> L-Cysteine + Glycine + L-Arginine | cytosol | - | - | -
ARGCYSSERr: Metabolism (Formation/Degradation) of ArgCysSer | 2 Water + Arginyl-Cystinyl-Serine <=> L-Cysteine + L-Serine + L-Arginine | cytosol | - | - | -
ARGGLUGLUr: Metabolism (Formation/Degradation) of ArgGluGlu | 2 Water + Arginyl-Glutamyl-Glutamate <=> 2 L-Glutamate + L-Arginine | cytosol | - | - | -
ARGGLUPROr: Metabolism (Formation/Degradation) of ArgGluPro | 2 Water + Arginyl-Glutamyl-Proline <=> L-Glutamate + L-Arginine + L-Proline | cytosol | - | - | -
ARGGLYGLYr: Metabolism (Formation/Degradation) of ArgGlyGly | L-Arginine + Glycyl-Glycine <=> Water + Arginyl-Glycyl-Glycine | cytosol | - | - | -
ARGHISTHRr: Metabolism (Formation/Degradation) of ArgHisThr | 2 Water + Arginyl-Histidyl-Threonine <=> L-Threonine + L-Arginine + L-Histidine | cytosol | - | - | -
ARGLYSASPr: Metabolism (Formation/Degradation) of ArgLysAsp | 2 Water + Arginyl-Lysyl-Aspartate <=> L-Aspartate + L-Lysine + L-Arginine | cytosol | - | - | -
ARGPHEARGr: Metabolism (Formation/Degradation) of ArgPheArg | 2 Water + Arginyl-Phenylalanine-Arginine <=> 2 L-Arginine + L-Phenylalanine | cytosol | - | - | -
ARGPROMETr: Metabolism (Formation/Degradation) of ArgProMet | 2 Water + Arginyl-Prolyl-Methionine <=> L-Arginine + L-Methionine + L-Proline | cytosol | - | - | -
ARGPROTHRr: Metabolism (Formation/Degradation) of ArgProThr | 2 Water + Arginyl-Prolyl-Threonine <=> L-Threonine + L-Arginine + L-Proline | cytosol | - | - | -
ARGSERSERr: Metabolism (Formation/Degradation) of ArgSerSer | 2 Water + Arginyl-Seryl-Serine <=> 2 L-Serine + L-Arginine | cytosol | - | - | -
ARGTYRVALr: Metabolism (Formation/Degradation) of ArgtyrVal | 2 Water + Argtyrval <=> L-Arginine + L-Tyrosine + L-Valine | cytosol | - | - | -
ARGVALCYSr: Metabolism (Formation/Degradation) of ArgValCys | 2 Water + Arginyl-Valyl-Cysteine <=> L-Cysteine + L-Arginine + L-Valine | cytosol | - | - | -
ARGVALTRPr: Metabolism (Formation/Degradation) of ArgValTrp | 2 Water + Arginyl-Valyl-Tryptophan <=> L-Arginine + L-Tryptophan + L-Valine | cytosol | - | - | -
ASNASNARGr: Metabolism (Formation/Degradation) of AsnAsnArg | 2 Water + Asparaginyl-Asparaginyl-Arginine <=> 2 L-Asparagine + L-Arginine | cytosol | - | - | -
GLUARGLEUr: Metabolism (Formation/Degradation) of GluArgLeu | 2 Water + Glutaminyl-Arginyl-Leucine <=> L-Glutamate + L-Arginine + L-Leucine | cytosol | - | - | -
HISARGCYSr: Metabolism (Formation/Degradation) of HisArgCys | 2 Water + Histidyl-Arginyl-Cysteine <=> L-Cysteine + L-Arginine + L-Histidine | cytosol | - | - | -
HISARGSERr: Metabolism (Formation/Degradation) of HisArgSer | 2 Water + Histidyl-Arginyl-Serine <=> L-Serine + L-Arginine + L-Histidine | cytosol | - | - | -
HISPHEARGr: Metabolism (Formation/Degradation) of HisPheArg | 2 Water + Histidyl-Phenylalanyl-Arginine <=> L-Arginine + L-Histidine + L-Phenylalanine | cytosol | - | - | -
ILEARGILEr: Metabolism (Formation/Degradation) of IleArgIle | 2 Water + Isoleucyl-Arginyl-Isoleucine <=> L-Arginine + 2 L-Isoleucine | cytosol | - | - | -
ILEGLYARGr: Metabolism (Formation/Degradation) of IleGlyArg | 2 Water + Isolecyl-Glycyl-Arginine <=> Glycine + L-Arginine + L-Isoleucine | cytosol | - | - | -
ILESERARGr: Metabolism (Formation/Degradation) of IleSerArg | 2 Water + Isolecyl-Seryl-Arginine <=> L-Serine + L-Arginine + L-Isoleucine | cytosol | - | - | -
LEUPROARGr: Metabolism (Formation/Degradation) of LeuProArg | 2 Water + Leucyl-Prolyl-Arginine <=> L-Arginine + L-Leucine + L-Proline | cytosol | - | - | -
LEUTRPARGr: Metabolism (Formation/Degradation) of LeuTrpArg | 2 Water + Leucyl-Tryptophanyl-Arginine <=> L-Arginine + L-Leucine + L-Tryptophan | cytosol | - | - | -
LYSARGLEUr: Metabolism (Formation/Degradation) of LysArgLeu | 2 Water + Proton + Lysyl-Arginyl-Leucine <=> L-Lysine + L-Arginine + L-Leucine | cytosol | - | - | -
LYSTRPARGr: Metabolism (Formation/Degradation) of LysTrpArg | 2 Water + Lysyl-Tryptophanyl-Arginine <=> L-Lysine + L-Arginine + L-Tryptophan | cytosol | - | - | -
METARGLEUr: Metabolism (Formation/Degradation) of MetArgLeu | 2 Water + Methionyl-Arginyl-Leucine <=> L-Arginine + L-Methionine + L-Leucine | cytosol | - | - | -
METGLYARGr: Metabolism (Formation/Degradation) of MetGlyArg | 2 Water + Methionyl-Glycyl-Arginine <=> Glycine + L-Arginine + L-Methionine | cytosol | - | - | -
METPHEARGr: Metabolism (Formation/Degradation) of MetPheArg | 2 Water + Methionyl-Phenylalanyl-Arginine <=> L-Arginine + L-Methionine + L-Phenylalanine | cytosol | - | - | -
PHEPROARGr: Metabolism (Formation/Degradation) of PheProArg | 2 Water + Phenylalanyl-Prolyl-Arginine <=> L-Arginine + L-Phenylalanine + L-Proline | cytosol | - | - | -
PROARGASPr: Metabolism (Formation/Degradation) of ProArgAsp | 2 Water + Prolyl-Arginyl-Aspartate <=> L-Aspartate + L-Arginine + L-Proline | cytosol | - | - | -
PROARGCYSr: Metabolism (Formation/Degradation) of ProArgCys | 2 Water + Prolyl-Arginyl-Cysteine <=> L-Cysteine + L-Arginine + L-Proline | cytosol | - | - | -
PROLEUARGr: Metabolism (Formation/Degradation) of ProLeuArg | 2 Water + Prolyl-Leucyl-Arginine <=> L-Arginine + L-Leucine + L-Proline | cytosol | - | - | -
PROPROARGr: Metabolism (Formation/Degradation) of ProProArg | 2 Water + Prolyl-Prolyl-Arginine <=> L-Arginine + 2 L-Proline | cytosol | - | - | -
SERARGTRPr: Metabolism (Formation/Degradation) of SerArgTrp | 2 Water + Seryl-Arginyl-Tryptophan <=> L-Serine + L-Arginine + L-Tryptophan | cytosol | - | - | -
SERCYSARGr: Metabolism (Formation/Degradation) of SerCysArg | 2 Water + Seryl-Cysteinyl-Arginine <=> L-Cysteine + L-Serine + L-Arginine | cytosol | - | - | -
THRARGTYRr: Metabolism (Formation/Degradation) of ThrArgtyr | 2 Water + Threonyl-Arginyl-Tyrosine <=> L-Threonine + L-Arginine + L-Tyrosine | cytosol | - | - | -
THRILEARGr: Metabolism (Formation/Degradation) of ThrIleArg | 2 Water + Threonyl-Isoleucyl-Arginine <=> L-Threonine + L-Arginine + L-Isoleucine | cytosol | - | - | -
THRMETARGr: Metabolism (Formation/Degradation) of ThrMetArg | 2 Water + Threonyl-Methionyl-Arginine <=> L-Threonine + L-Arginine + L-Methionine | cytosol | - | - | -
THRPHEARGr: Metabolism (Formation/Degradation) of ThrPheArg | 2 Water + Threonyl-Phenylalanyl-Arginine <=> L-Threonine + L-Arginine + L-Phenylalanine | cytosol | - | - | -
THRSERARGr: Metabolism (Formation/Degradation) of ThrSerArg | 2 Water + Threonyl-Seryl-Arginine <=> L-Serine + L-Threonine + L-Arginine | cytosol | - | - | -
THRTHRARGr: Metabolism (Formation/Degradation) of ThrThrArg | 2 Water + Threonyl-Threonyl-Arginine <=> 2 L-Threonine + L-Arginine | cytosol | - | - | -
TRPMETARGr: Metabolism (Formation/Degradation) of TrpMetArg | 2 Water + Tryptophanyl-Methionyl-Arginine <=> L-Arginine + L-Methionine + L-Tryptophan | cytosol | - | - | -
TYRARGGLUr: Metabolism (Formation/Degradation) of TyrArgGlu | 2 Water + Tyrosyl-Arginyl-Glutamate <=> L-Glutamate + L-Arginine + L-Tyrosine | cytosol | - | - | -
TYRARGSERr: Metabolism (Formation/Degradation) of TyrArgSer | 2 Water + Tyrosyl-Arginyl-Serine <=> L-Serine + L-Arginine + L-Tyrosine | cytosol | - | - | -
TYRASPARGr: Metabolism (Formation/Degradation) of TyrAspArg | 2 Water + Tyrosyl-Aspartyl-Arginine <=> L-Aspartate + L-Arginine + L-Tyrosine | cytosol | - | - | -
TYRLEUARGr: Metabolism (Formation/Degradation) of TyrLeuArg | 2 Water + Tyrosyl-Leucyl-Arginine <=> L-Arginine + L-Tyrosine + L-Leucine | cytosol | - | - | -
VALARGGLYr: Metabolism (Formation/Degradation) of ValArgGly | 2 Water + Valyl-Arginyl-Glycine <=> Glycine + L-Arginine + L-Valine | cytosol | - | - | -
VALPHEARGr: Metabolism (Formation/Degradation) of ValPheArg | 2 Water + Valyl-Phenylalanyl-Arginine <=> L-Arginine + L-Phenylalanine + L-Valine | cytosol | - | - | -
VALSERARGr: Metabolism (Formation/Degradation) of ValSerArg | 2 Water + Valyl-Seryl-Arginine <=> L-Serine + L-Arginine + L-Valine | cytosol | - | - | -
CYSSERMETr: Metabolism (Formation/Degradation) of CysSerMet | 2 Water + Cystyl-Seryl-Methionine <=> L-Cysteine + L-Serine + L-Methionine | cytosol | - | - | -
ASNCYSCYSr: Metabolism (Formation/Degradation) of AsnCysCys | 2 Water + Asparaginyl-Cysteinyl-Cysteine <=> L-Asparagine + 2 L-Cysteine | cytosol | - | - | -
ASNMETPROr: Metabolism (Formation/Degradation) of AsnMetPro | 2 Water + Asparaginyl-Methionyl-Proline <=> L-Asparagine + L-Methionine + L-Proline | cytosol | - | - | -
ASNPHEASPr: Metabolism (Formation/Degradation) of AsnPheAsp | 2 Water + Asparaginyl-Phenylalanyl-Aspartate <=> L-Aspartate + L-Asparagine + L-Phenylalanine | cytosol | - | - | -
ASNPHECYSr: Metabolism (Formation/Degradation) of AsnPheCys | 2 Water + Asparaginyl-Phenylalanyl-Cysteine <=> L-Asparagine + L-Cysteine + L-Phenylalanine | cytosol | - | - | -
ASNTYRGLYr: Metabolism (Formation/Degradation) of AsntyrGly | 2 Water + Asparaginyl-Tyrosyl-Glycine <=> L-Asparagine + Glycine + L-Tyrosine | cytosol | - | - | -
ASNTYRPHEr: Metabolism (Formation/Degradation) of AsntyrPhe | 2 Water + Asparaginyl-Tyrosyl-Phenylalanine <=> L-Asparagine + L-Tyrosine + L-Phenylalanine | cytosol | - | - | -
ASNTYRTHRr: Metabolism (Formation/Degradation) of AsntyrThr | 2 Water + Asparaginyl-Tyrosyl-Threonine <=> L-Asparagine + L-Threonine + L-Tyrosine | cytosol | - | - | -
ASPASNGLUr: Metabolism (Formation/Degradation) of AspAsnGlu | 2 Water + Aspartyl-Asparaginyl-Glutamate <=> L-Glutamate + L-Aspartate + L-Asparagine | cytosol | - | - | -
ASPVALASNr: Metabolism (Formation/Degradation) of AspValAsn | 2 Water + Aspartyl-Valyl-Asparagine <=> L-Aspartate + L-Asparagine + L-Valine | cytosol | - | - | -
CYSASNMETr: Metabolism (Formation/Degradation) of CysAsnMet | 2 Water + Cystyl-Asparaginyl-Methionine <=> L-Asparagine + L-Cysteine + L-Methionine | cytosol | - | - | -
CYSTYRASNr: Metabolism (Formation/Degradation) of CystyrAsn | 2 Water + Cystyl-Tyrosyl-Asparagine <=> L-Asparagine + L-Cysteine + L-Tyrosine | cytosol | - | - | -
GLNASNGLNr: Metabolism (Formation/Degradation) of GlnAsnGln | 2 Water + Glutaminyl-Asparaginyl-Glutamine <=> L-Asparagine + 2 L-Glutamine | cytosol | - | - | -
GLUASNLEUr: Metabolism (Formation/Degradation) of GluAsnLeu | 2 Water + Glutaminyl-Asparaginyl-Leucine <=> L-Glutamate + L-Asparagine + L-Leucine | cytosol | - | - | -
GLYHISASNr: Metabolism (Formation/Degradation) of GlyHisAsn | 2 Water + Glycyl-Histidyl-Asparagine <=> L-Asparagine + Glycine + L-Histidine | cytosol | - | - | -
ILEASNHISr: Metabolism (Formation/Degradation) of IleAsnHis | 2 Water + Isoleucyl-Asparaginyl-Histidine <=> L-Asparagine + L-Histidine + L-Isoleucine | cytosol | - | - | -
LEUASNASPr: Metabolism (Formation/Degradation) of LeuAsnAsp | 2 Water + Leucyl-Asparaginyl-Aspartate <=> L-Aspartate + L-Asparagine + L-Leucine | cytosol | - | - | -
METASNTYRr: Metabolism (Formation/Degradation) of MetAsntyr | 2 Water + Methionyl-Asparaginyl-Tyrosine <=> L-Asparagine + L-Methionine + L-Tyrosine | cytosol | - | - | -
PHEASNMETr: Metabolism (Formation/Degradation) of PheAsnMet | 2 Water + Phenylalanyl-Asparaginyl-Methionine <=> L-Asparagine + L-Methionine + L-Phenylalanine | cytosol | - | - | -
PHEPHEASNr: Metabolism (Formation/Degradation) of PhePheAsn | 2 Water + Phenylalanyl-Phenylalaninyl-Asparagine <=> L-Asparagine + 2 L-Phenylalanine | cytosol | - | - | -
PROASNCYSr: Metabolism (Formation/Degradation) of ProAsnCys | 2 Water + Prolyl-Asparaginyl-Cysteine <=> L-Asparagine + L-Cysteine + L-Proline | cytosol | - | - | -
THRASNTYRr: Metabolism (Formation/Degradation) of ThrAsntyr | 2 Water + Threonyl-Asparaginyl-Tyrosine <=> L-Asparagine + L-Threonine + L-Tyrosine | cytosol | - | - | -
VALHISASNr: Metabolism (Formation/Degradation) of ValHisAsn | 2 Water + Valyl-Histidyl-Asparagine <=> L-Asparagine + L-Histidine + L-Valine | cytosol | - | - | -
ASPHISCYSr: Metabolism (Formation/Degradation) of AspHisCys | 2 Water + Aspartyl-Histidyl-Cysteine <=> L-Aspartate + L-Cysteine + L-Histidine | cytosol | - | - | -
ASPGLUr: Metabolism (Formation/Degradation) of AspGlu | Water + Aspartyl-Glutamate <=> L-Glutamate + L-Aspartate | cytosol | - | - | -
ASPGLUPROr: Metabolism (Formation/Degradation) of AspGluPro | 2 Water + Aspartyl-Glutamyl-Proline <=> L-Glutamate + L-Aspartate + L-Proline | cytosol | - | - | -
ASPGLUTRPr: Metabolism (Formation/Degradation) of AspGluTrp | 2 Water + Aspartyl-Glutamyl-Tryptophan <=> L-Glutamate + L-Aspartate + L-Tryptophan | cytosol | - | - | -
ASPHISPROr: Metabolism (Formation/Degradation) of AspHisPro | 2 Water + Aspartyl-Histidyl-Proline <=> L-Aspartate + L-Histidine + L-Proline | cytosol | - | - | -
ASPLYSGLUr: Metabolism (Formation/Degradation) of AspLysGlu | 2 Water + Aspartyl-Lysyl-Glutamate <=> L-Glutamate + L-Aspartate + L-Lysine | cytosol | - | - | -
ASPLYSHISr: Metabolism (Formation/Degradation) of AspLysHis | 2 Water + Aspartyl-Lysyl-Histidine <=> L-Aspartate + L-Lysine + L-Histidine | cytosol | - | - | -
ASPMETASPr: Metabolism (Formation/Degradation) of AspMetAsp | 2 Water + Aspartyl-Methionyl-Aspartate <=> 2 L-Aspartate + L-Methionine | cytosol | - | - | -
ASPPROLYSr: Metabolism (Formation/Degradation) of AspProLys | 2 Water + Aspartyl-Prolyl-Lysine <=> L-Aspartate + L-Lysine + L-Proline | cytosol | - | - | -
CYSASPPHEr: Metabolism (Formation/Degradation) of CysAspPhe | 2 Water + Cystyl-Aspartyl-Phenylalanine <=> L-Aspartate + L-Cysteine + L-Phenylalanine | cytosol | - | - | -
HISASPr: Metabolism (Formation/Degradation) of HisAsp | Water + Histidyl-Aspartate <=> L-Aspartate + L-Histidine | cytosol | - | - | -
ILEASPr: Metabolism (Formation/Degradation) of IleAsp | Water + Isolecyl-Aspartate <=> L-Aspartate + L-Isoleucine | cytosol | - | - | -
LEUASPLYSr: Metabolism (Formation/Degradation) of LeuAspLys | 2 Water + Leucyl-Aspartyl-Lysine <=> L-Aspartate + L-Lysine + L-Leucine | cytosol | - | - | -
PHEASPr: Metabolism (Formation/Degradation) of PheAsp | Water + Phenylalanyl-Aspartate <=> L-Aspartate + L-Phenylalanine | cytosol | - | - | -
PHELEUASPr: Metabolism (Formation/Degradation) of PheLeuAsp | 2 Water + Phenylalanyl-Leucyl-Aspartate <=> L-Aspartate + L-Leucine + L-Phenylalanine | cytosol | - | - | -
TRPASPASPr: Metabolism (Formation/Degradation) of TrpAspAsp | 2 Water + Tryptophanyl-Aspartyl-Aspartate <=> 2 L-Aspartate + L-Tryptophan | cytosol | - | - | -
TRPVALASPr: Metabolism (Formation/Degradation) of TrpValAsp | 2 Water + Tryptophanyl-Valyl-Aspartate <=> L-Aspartate + L-Tryptophan + L-Valine | cytosol | - | - | -
TRPGLYASPr: Metabolism (Formation/Degradation) of TrpGlyAsp | 2 Water + Tryptophanyl-Glycyl-Aspartate <=> L-Aspartate + Glycine + L-Tryptophan | cytosol | - | - | -
GLYHISLYSr: Metabolism (Formation/Degradation) of GlyHisLys | 2 Water + Glycyl-Histidyl-Lysine <=> Glycine + L-Lysine + L-Histidine | cytosol | - | - | -
GLYLYSCYSr: Metabolism (Formation/Degradation) of GlyLysCys | 2 Water + Glycyl-Lysyl-Cysteine <=> L-Cysteine + Glycine + L-Lysine | cytosol | - | - | -
CYSCYSr: Metabolism (Formation/Degradation) of CysCys | Water + Cystyl-Cysteine <=> 2 L-Cysteine | cytosol | - | - | -
CYSGLNMETr: Metabolism (Formation/Degradation) of CysGlnMet | 2 Water + Cystyl-Glutaminyl-Methionine <=> L-Cysteine + L-Glutamine + L-Methionine | cytosol | - | - | -
CYSGLUHISr: Metabolism (Formation/Degradation) of CysGluHis | 2 Water + Cystyl-Glutamyl-Histidine <=> L-Glutamate + L-Cysteine + L-Histidine | cytosol | - | - | -